AGORA2 Pseudomonas fluorescens SBW25: Vitamin B6 metabolism
Organism: Pseudomonas fluorescens SBW25
13 reactions and 19 genes.
Reactions are grouped by the subsystem they have in other AGORA2 strains.

1. Erythrose 4-phosphate dehydrogenase, EC 1.2.1.72
   D-Erythrose 4-phosphate + Water + Nicotinamide adenine dinucleotide ⇌ 4-Phospho-D-erythronate + 2 proton + Nicotinamide adenine dinucleotide - reduced  (cytoplasm)
   Genes: 216595.4.5099.peg

2. Erythronate 4-phosphate (4per) dehydrogenase, EC 1.1.1.290
   4-Phospho-D-erythronate + Nicotinamide adenine dinucleotide ⇌ proton + Nicotinamide adenine dinucleotide - reduced + 2-Oxo-3-hydroxy-4-phosphobutanoate  (cytoplasm)
   Genes: 216595.4.1156_4.peg or 216595.4.1741_4.peg or 216595.4.1769_3.peg or 216595.4.2521_4.peg or 216595.4.3521_4.peg or 216595.4.3639_4.peg or 216595.4.4184_4.peg or 216595.4.5951_4.peg

3. O-Phospho-4-hydroxy-L-threonine:2-oxoglutarate aminotransferase, EC 2.6.1.52
   L-glutamate + 2-Oxo-3-hydroxy-4-phosphobutanoate ⇌ 2-Oxoglutarate + O-Phospho-4-hydroxy-L-threonine  (cytoplasm)
   Genes: 216595.4.1868.peg

4. 4-Hydroxy-L-threonine synthase, EC 4.2.3.1
   Water + O-Phospho-4-hydroxy-L-threonine → 4-Hydroxy-L-threonine + hydrogenphosphate  (cytoplasm)
   Genes: PFLU_RS30440 or PFLU_RS09885 or PFLU_RS24545

5. NAD-dependent threonine 4-phosphate dehydrogenase, EC 1.1.1.262
   Nicotinamide adenine dinucleotide + O-Phospho-4-hydroxy-L-threonine ⇌ 2-Amino-3-oxo-4-phosphonooxybutyrate + proton + Nicotinamide adenine dinucleotide - reduced  (cytoplasm)
   Genes: 216595.4.5701_6.peg

6. pyridoxine 5-phosphate synthase, EC 2.6.99.2
   3-Amino-2-oxopropyl phosphate + 1-deoxy-D-xylulose 5-phosphate → 2 Water + proton + Pyridoxine 5-phosphate + hydrogenphosphate  (cytoplasm)
   Genes: 216595.4.1297.peg

7. Pyridoxine 5-Phosphate Oxidase, EC 1.4.3.5
   O2 + Pyridoxine 5-phosphate → Hydrogen peroxide + Pyridoxal 5-phosphate  (cytoplasm)
   Genes: 216595.4.1559.peg

8. pyridoxine 5-phosphate oxidase (anaerboic, EC 1.4.3.5
   Nicotinamide adenine dinucleotide + Pyridoxine 5-phosphate → proton + Nicotinamide adenine dinucleotide - reduced + Pyridoxal 5-phosphate  (cytoplasm)

9. Pyridoxine biosynthesis glutamine amidotransferase, EC 2.4.2.-
   Glyceraldehyde 3-phosphate + L-glutamine + D-ribulose 5-phosphate(2-) → L-glutamate + 3 Water + proton + hydrogenphosphate + Pyridoxal 5-phosphate  (cytoplasm)

10. Pyridoxamine Kinase, EC 2.7.1.35
   ATP + Pyridoxamine → ADP + proton + Pyridoxamine 5-phosphate  (cytoplasm)
   Genes: PFLU_RS29930

11. Pyridoxamine 5-Phosphate Oxidase, EC 1.4.3.5
   Water + O2 + Pyridoxamine 5-phosphate → Hydrogen peroxide + Ammonium + Pyridoxal 5-phosphate  (cytoplasm)
   Genes: PFLU_RS06560

12. Pyridoxal Kinase, EC 2.7.1.35
   ATP + Pyridoxal → ADP + proton + Pyridoxal 5-phosphate  (cytoplasm)
   Genes: 216595.4.6204_11.peg

13. Pyridoxine Kinase, EC 2.7.1.35
   ATP + Pyridoxine → ADP + proton + Pyridoxine 5-phosphate  (cytoplasm)
   Genes: PFLU_RS29930

Genes: PFLU_RS30440, PFLU_RS09885, PFLU_RS24545, 216595.4.5099.peg, 216595.4.1868.peg, 216595.4.1559.peg, 216595.4.1297.peg, 216595.4.1156_4.peg, 216595.4.1741_4.peg, 216595.4.1769_3.peg, 216595.4.2521_4.peg, 216595.4.3521_4.peg, 216595.4.3639_4.peg, 216595.4.4184_4.peg, 216595.4.5951_4.peg, 216595.4.5701_6.peg, PFLU_RS06560, PFLU_RS29930, 216595.4.6204_11.peg